model_carveme (Halo-GEM): genome-scale metabolic model of an organism that the file does not name
Description: This model was built with CarveMe version 1.2.1

The model has 2278 reactions, 1503 metabolites and 1180 genes. Metabolites by compartment: cytosol 958, periplasm 295, extracellular space 250.
The model file names no subsystems; reactions are grouped by the subsystem or pathway that their identifiers have in BiGG, VMH, KEGG or MetaCyc, so a group may be only a fragment of its pathway.

Subsystems (reactions, genes):
- Exchange and demand reactions: 248, 0
- Transport, Inner Membrane: 204, 169
- Glycerophospholipid metabolism: 178, 21
- Transport, Outer Membrane Porin: 166, 8
- Cofactor and Prosthetic Group Biosynthesis: 145, 151
- Cell Envelope Biosynthesis: 128, 54
- Transport: 107, 158
- Nucleotide Salvage Pathway: 102, 67
- Alternate Carbon Metabolism: 90, 83
- Membrane Lipid Metabolism: 57, 30
- Inorganic Ion Transport and Metabolism: 48, 50
- Oxidative Phosphorylation: 45, 64
- Arginine and proline metabolism: 43, 49
- Transport, Outer Membrane: 40, 19
- Lipopolysaccharide Biosynthesis / Recycling: 39, 23
- Transport, extracellular: 38, 43
- Murein Recycling: 29, 24
- PHAs Metabolism: 24, 2
- Reactions with no subsystem: 23, 19
- Purine and Pyrimidine Biosynthesis: 22, 22
- Tyrosine, Tryptophan, and Phenylalanine Metabolism: 22, 26
- Methionine Metabolism: 21, 17
- Valine, leucine, and isoleucine metabolism: 19, 16
- Glycolysis / Gluconeogenesis: 17, 28
- Lysine metabolism: 16, 14
- Fatty acid synthesis: 15, 3
- Histidine metabolism: 14, 17
- Citric Acid Cycle: 13, 21
- Cysteine Metabolism: 13, 21
- Nitrogen metabolism: 13, 9
- Folate Metabolism: 13, 23
- Fatty Acid Metabolism: 13, 4
- Pyruvate metabolism: 12, 18
- Glycine and Serine Metabolism: 12, 17
- Threonine and Lysine Metabolism: 12, 15
- Pentose phosphate pathway: 11, 9
- Murein Biosynthesis: 11, 7
- Membrane Metabolism: 10, 2
- Aromatic Compound degradation: 9, 6
- Alanine and Aspartate Metabolism: 8, 12
- Tyrosine metabolism: 7, 4
- Aromatic Compounds Degradation, B Ketoadipate pathway: 7, 3
- Carbohydrates and related molecules: 7, 6
- Valine, leucine and isoleucine degradation: 7, 6
- Glutamate metabolism: 7, 11
- Anaplerotic Reactions: 7, 9
- 4 hydroxyphenylacetate catabolism: 6, 4
- Lipids: 6, 6
- Glycine, serine and threonine metabolism: 6, 5
- Amino acids and related molecules: 6, 3
- Nucleotides and nucleic acids: 5, 4
- Aromatic Compounds Degradation, Toluene Pathway: 5, 3
- Energy Metabolism: 5, 5
- Butanoate metabolism: 4, 3
- Amino Acid Metabolism: 4, 4
- Methylglyoxal Metabolism: 4, 8
- Other Amino Acid Metabolism: 4, 5
- Glyoxylate Metabolism: 4, 4
- NAD Metabolism: 4, 3
- Aromatic Acid Breakdown: 3, 6
- Fatty Acid Degradation: 3, 5
- Vitamins and Cofactor Biosynthesis: 3, 3
- Propanoate metabolism: 3, 5
- TCA cycle: 3, 4
- Glycerolipid metabolism: 3, 5
- ATP-driven transport: 3, 9
- Nucleotide Metabolism: 3, 2
- Nucleotides: 3, 3
- Putative Transporters: 3, 2
- Membrane bioenergetics: 3, 3
- Pyrimidine metabolism: 3, 2
- Folate biosynthesis: 3, 3
- Pyrimidine catabolism: 3, 2
- Fatty acid activation: 3, 2
- Glyoxylate and dicarboxylate metabolism: 3, 7
- Glycine, serine, alanine, and threonine metabolism: 3, 4
- Central Metabolism: 3, 6
- Phenylalanine metabolism: 3, 10
- Tryptophan metabolism: 2, 5
- Sulfur metabolism: 2, 2
- Purine metabolism: 2, 3
- Alternate Carbon and Nitrogen source, Amines and Polyamines Metabolism: 2, 2
- Transport, ABC system: 2, 11
- cyanophycin metabolism: 2, 2
- Riboflavin metabolism: 2, 4
- Wood Ljungadhl Pathway: 2, 3
- Phosphate and sulfur: 2, 1
- Galactose metabolism: 2, 0
- Glutathione metabolism: 2, 1
- Channel-type facilitator: 2, 7
- Oxidoreduction of electron transfer metabolites: 2, 2
- Biomass and maintenance functions: 2, 3
- Gluconeogenesis: 2, 2
- Benzoate degradation: 1, 2
- Urea cycle and metabolism of amino groups: 1, 1
- Aminosugars metabolism: 1, 0
- Alternate Carbon, Butanediol Metabolism: 1, 2
- Transport of unknown mechanism: 1, 0
- Purine metabolism (De novo): 1, 1
- IMP Biosynthesis: 1, 2
- Redox Metabolism: 1, 3
- Phenylalanine, tyrosine and tryptophan biosynthesis: 1, 2
- Cellulose Metabolism: 1, 1
- Phenylacetyl-CoA pathway: 1, 4
- Methane metabolism: 1, 4
- Iron uptake and metabolism: 1, 1
- One carbon pool by folate: 1, 1
- Hydrogen production: 1, 1
- Terpenoid backbone biosynthesis: 1, 1
- Citrate cycle (TCA cycle): 1, 1
- Fatty acid elongation: 1, 3
- Starch and sucrose metabolism: 1, 1
- Fructose and mannose metabolism: 1, 1
- Polyprenyl Metabolism: 1, 1
- 1 2 Propanediol Catabolism: 1, 1
- Inositol Metabolism: 1, 1
- Other: 1, 0
- Nitrite metabolism: 1, 1
- ORN transport: 1, 4
- Respiration: 1, 1
- Vitamin B6 metabolism: 1, 2
- Pyridoxine Metabolism: 1, 1
- Raffinose Metabolism: 1, 1
- Alternate Carbon source: 1, 1
- PEP-dependent transporter: 1, 2
- SUCC transport: 1, 1
- Cofactor and Prosthetic Group Metabolism: 1, 5
- Thiamine metabolism: 1, 1
- UREA CYCLE: 1, 6

Biomass reaction Biomass reaction: 0.000215957 10-Formyltetrahydrofolate + 0.497466 L-Alanine + 0.000215957 S-Adenosyl-L-methionine + 0.286451 L-Arginine + 0.233442 L-Asparagine + 0.233442 L-Aspartate + 52.4155 ATP + 0.00504062 Calcium + 0.00504062 Chloride + 0.000557809 Coenzyme A + 9.68419e-05 Co2+ + 0.129292 CTP + 0.000686609 Cu2+ + 0.0886878 L-Cysteine + 0.0253397 DATP + 0.0261638 DCTP + 0.0261638 DGTP + 0.0253397 DTTP + 0.000215957 Flavin adenine dinucleotide oxidized + 0.00650293 Fe2+ + 0.00756142 Fe3+ + 0.254849 L-Glutamine + 0.254849 L-Glutamate + 0.59329 Glycine + 0.208303 GTP + 47.0666 H2O + 0.0917461 L-Histidine + 0.281354 L-Isoleucine + 0.189029 Potassium + 0.436303 L-Leucine + 0.332324 L-Lysine + 0.148832 L-Methionine + 0.00840103 Magnesium + 0.000215957 5,10-Methylenetetrahydrofolate + 0.000669178 Mn2+ + 9.68419e-05 Menaquinol 8 + 0.00177318 Nicotinamide adenine dinucleotide + 0.000432883 Nicotinamide adenine dinucleotide phosphate + 0.179414 L-Phenylalanine + 0.214074 L-Proline + 0.000215957 Pyridoxal 5'-phosphate + 0.000215957 Riboflavin + 0.208977 L-Serine + 0.004201 Sulfate + 0.000215957 5,6,7,8-Tetrahydrofolate + 0.000215957 Thiamine diphosphate + 0.245675 L-Threonine + 0.0550478 L-Tryptophan + 0.133541 L-Tyrosine + 0.0968419 Undecaprenyl-diphospho-N-acetylmuramoyl-(N-acetylglucosamine)-L-ala-D-glu-meso-2,6-diaminopimeloyl-D-ala-D-ala + 0.139553 UTP + 0.409798 L-Valine + 0.000330231 Zinc => 52.2462 ADP + 52.2462 H+ + 52.242 Phosphate + 0.749462 Diphosphate